Pathway: Cobalamin transport and metabolism - Burkholderia humptydooensis 2002721687
KEGG pathway bul04980
Organism: Burkholderia humptydooensis 2002721687 (Prokaryotes > Bacteria > Betaproteobacteria > Burkholderia)
Genes are placed on KEGG's reference pathway by orthology. The organism may not use every step.
Class: Organismal Systems > Digestive system

[Interactions and regulation (reference wiring, genes placed by orthology)]
  BW21_862 [MMAB] activates Cob(II)alamin by binding.

[Genes]
  BW21_862: cob(I)alamin adenosyltransferase, putative [K00798; EC 2.5.1.17]
  BW21_3498: homocysteine S-methyltransferase family protein [K00548; EC 2.1.1.13]
  metH (BW21_3499): methionine synthase [K00548; EC 2.1.1.13]
